MLST in Wolbachia sp.
Subsystem of Wolbachia_sp._endosymbiont_of_Drosophila_melanogaster_SEED_model (yw595/SEED), a genome-scale metabolic model of Wolbachia sp.. It holds 3 reactions and 2 genes.
The model file names no subsystems; reactions are grouped by the subsystem or pathway that their identifiers have in BiGG, VMH, KEGG or MetaCyc, so a group may be only a fragment of its pathway.

1. ATP:(d)GMP phosphotransferase, EC 2.7.4.8
   ATP + GMP ⇌ ADP + GDP  (cytosol)
   Genes: peg.393

2. D-Glyceraldehyde-3-phosphate ketol-isomerase, EC 5.3.1.1
   Glyceraldehyde3-phosphate ⇌ Glycerone-phosphate  (cytosol)
   Genes: peg.80

3. ATP:(d)GMP phosphotransferase, EC 2.7.4.8
   ATP + dGMP ⇌ ADP + dGDP  (cytosol)
   Genes: peg.393

Genes: peg.393, peg.80